A KEGG organism pathway
Organism: Rhizobium leguminosarum bv. trifolii WSM1325 (Prokaryotes > Bacteria > Alphaproteobacteria > Rhizobium)
Derived from the reference map by orthology, which does not show that the pathway is active here.

[Reactions]
Daidzin => Daidzein. Daidzin + H2O <=> Daidzein + beta-D-Glucose (R13051, EC 3.2.1.21). Catalysed by beta-glucosidase: Rleg_6030; beta-glucosidase: Rleg_3701.
Genistin => Genistein. Genistin + H2O <=> Genistein + beta-D-Glucose (R13052, EC 3.2.1.21). Catalysed by beta-glucosidase: Rleg_6030; beta-glucosidase: Rleg_3701.
Rutin => Isoquercitrin. Rutin + H2O <=> Isoquercitrin + beta-L-Rhamnose (R13063, EC 3.2.1.40). Catalysed by alpha-L-rhamnosidase: Rleg_6531.
Isoquercitrin => Quercetin. Isoquercitrin + H2O <=> Quercetin + beta-D-Glucose (R13065, EC 3.2.1.21). Catalysed by beta-glucosidase: Rleg_6030; beta-glucosidase: Rleg_3701.
Naringin => Naringenin 7-O-beta-D-glucoside. Naringin + H2O <=> Naringenin 7-O-beta-D-glucoside + beta-L-Rhamnose (R13064, EC 3.2.1.40). Catalysed by alpha-L-rhamnosidase: Rleg_6531.
Naringenin 7-O-beta-D-glucoside => Naringenin. Naringenin 7-O-beta-D-glucoside + H2O <=> Naringenin + beta-D-Glucose (R13081, EC 3.2.1.21). Catalysed by beta-glucosidase: Rleg_6030; beta-glucosidase: Rleg_3701.

Name of this pathway: Degradation of flavonoids - Rhizobium leguminosarum bv. trifolii WSM1325
KEGG pathway rlg00946
Class: Metabolism > Biosynthesis of other secondary metabolites
